Pyruvate metabolism in Lactobacillus acetotolerans
Subsystem of Lactobacillus acetotolerans strain UBA4840 (Tjmoutinho/Lactobacillus), a genome-scale metabolic model of Lactobacillus acetotolerans. It holds 6 reactions and 6 genes.
The model file names no subsystems; reactions are grouped by the subsystem or pathway that their identifiers have in BiGG, VMH, KEGG or MetaCyc, so a group may be only a fragment of its pathway.

1. (R)-Lactate:ferricytochrome-c 2-oxidoreductase (rxn00146_c), EC 1.1.2.4
   2 Cytochrome c3+ + D-Lactate <-> Pyruvate + 2 H+ + 2 Cytochrome c2+  (cytosol)
   Genes: 1600_._18_._peg_._1061

2. Pyruvate:oxygen 2-oxidoreductase (phosphorylating) (rxn00152_c), EC 1.2.3.3
   O2 + Phosphate + Pyruvate + H+ -> CO2 + H2O2 + Acetylphosphate  (cytosol)
   Genes: 1600_._18_._peg_._665

3. (R)-Lactate:NAD+ oxidoreductase (rxn00500_c), EC 1.1.1.28
   NAD + D-Lactate <-> NADH + Pyruvate + H+  (cytosol)
   Genes: 1600_._18_._peg_._1061 or 1600_._18_._peg_._1061

4. (S)-Lactate:ferricytochrome-c 2-oxidoreductase (rxn00145_c), EC 1.1.2.3
   2 Cytochrome c3+ + L-Lactate <-> Pyruvate + 2 H+ + 2 Cytochrome c2+  (cytosol)
   Genes: 1600_._18_._peg_._441 or 1600_._18_._peg_._935

5. oxaloacetate carboxy-lyase (pyruvate-forming) (rxn00162_c), EC 1.1.1.38, 1.1.1.40, 4.1.1.112
   Oxaloacetate + H+ -> CO2 + Pyruvate  (cytosol)
   Genes: 1600_._18_._peg_._507

6. (S)-lactate acetaldehyde-lyase (formate-forming) (rxn00542_c), EC 4.1.2.36
   L-Lactate <-> Formate + Acetaldehyde  (cytosol)
   Genes: 1600_._18_._peg_._639